Pathway: Metabolic pathways - Sphingomonas sp. AAP5 (part 3 of 8)
KEGG pathway saap01100
Organism: Sphingomonas sp. AAP5 (Prokaryotes > Bacteria > Alphaproteobacteria > Sphingomonas)
Projected from a reference pathway through KEGG orthologs, so not all of it need apply to this organism.

Biotin biosynthesis, pimeloyl-ACP/CoA => biotin (module M00123, complete in this genome)
(4) 7,8-Diaminononanoate <=> Dethiobiotin. ATP + 7,8-Diaminononanoate + CO2 <=> ADP + Orthophosphate + Dethiobiotin (R03182, EC 6.3.3.3). Catalysed by dethiobiotin synthetase: bioD (E2E30_02220).
(5) Dethiobiotin <=> Biotin. Dethiobiotin + Sulfur donor + 2 S-Adenosyl-L-methionine + 2 e- + 2 H+ <=> Biotin + 2 L-Methionine + 2 5'-Deoxyadenosine (R01078, EC 2.8.1.6). Catalysed by biotin synthase: bioB (E2E30_01065).

Molybdenum cofactor biosynthesis, GTP => molybdenum cofactor (module M00880, complete in this genome)
(1) GTP <=> (8S)-3',8-Cyclo-7,8-dihydroguanosine 5'-triphosphate. GTP + S-Adenosyl-L-methionine + Reduced acceptor <=> (8S)-3',8-Cyclo-7,8-dihydroguanosine 5'-triphosphate + 5'-Deoxyadenosine + L-Methionine + Acceptor (R09394, EC 4.1.99.22). Catalysed by GTP 3',8-cyclase: moaA (E2E30_08255).
(2) (8S)-3',8-Cyclo-7,8-dihydroguanosine 5'-triphosphate <=> Precursor Z. (8S)-3',8-Cyclo-7,8-dihydroguanosine 5'-triphosphate + H2O <=> Precursor Z + Diphosphate (R11372, EC 4.6.1.17). Catalysed by cyclic pyranopterin monophosphate synthase: moaC (E2E30_08335).
(3) Precursor Z <=> Molybdopterin. Precursor Z + 2 Thiocarboxy-[sulfur-carrier protein] <=> Molybdopterin + 2 Sulfur-carrier protein (R09395, EC 2.8.1.12). Catalysed by molybdopterin synthase catalytic subunit: E2E30_08280.
(4) Molybdopterin <=> Adenylated molybdopterin. ATP + Molybdopterin <=> Diphosphate + Adenylated molybdopterin (R09726, EC 2.7.7.75). Catalysed by molybdopterin adenylyltransferase: moaB (E2E30_05825).
(5) Adenylated molybdopterin <=> Molybdoenzyme molybdenum cofactor. Adenylated molybdopterin + Molybdate <=> Molybdoenzyme molybdenum cofactor + AMP + H2O (R09735, EC 2.10.1.1). Catalysed by molybdopterin molybdotransferase: E2E30_08295, E2E30_08330.

GDP-D-Rha4N biosynthesis, Fru-6P => GDP-D-Rha4N (module M01006, complete in this genome)
(1) D-Fructose 6-phosphate <=> D-Mannose 6-phosphate. D-Mannose 6-phosphate <=> D-Fructose 6-phosphate (R00772, EC 5.3.1.8). Catalysed by mannose-6-phosphate isomerase: E2E30_00120; mannose-1-phosphate guanylyltransferase / mannose-6-phosphate isomerase: E2E30_01490.
(2) D-Mannose 6-phosphate <=> D-Mannose 1-phosphate (R01818, EC 5.4.2.8). Catalysed by phosphomannomutase: E2E30_15890.
(3) D-Mannose 1-phosphate <=> GDP-mannose. GTP + D-Mannose 1-phosphate <=> Diphosphate + GDP-mannose (R00885, EC 2.7.7.13). Catalysed by mannose-1-phosphate guanylyltransferase / mannose-6-phosphate isomerase: E2E30_01490.
(4) GDP-mannose <=> GDP-4-dehydro-6-deoxy-D-mannose. GDP-mannose <=> GDP-4-dehydro-6-deoxy-D-mannose + H2O (R00888, EC 4.2.1.47). Catalysed by GDPmannose 4,6-dehydratase: gmd (E2E30_14580).
(5) GDP-4-dehydro-6-deoxy-D-mannose <=> GDP-4-amino-4,6-dideoxy-alpha-D-mannose. GDP-4-amino-4,6-dideoxy-alpha-D-mannose + 2-Oxoglutarate <=> GDP-4-dehydro-6-deoxy-D-mannose + L-Glutamate (R10460, EC 2.6.1.102). Catalysed by perosamine synthetase: E2E30_14540.

Adenine ribonucleotide biosynthesis, IMP => ADP,ATP (module M00049, complete in this genome)
(1) IMP <=> N6-(1,2-Dicarboxyethyl)-AMP. GTP + IMP + L-Aspartate <=> GDP + Orthophosphate + N6-(1,2-Dicarboxyethyl)-AMP (R01135, EC 6.3.4.4). Catalysed by adenylosuccinate synthase: E2E30_03655.
(2) N6-(1,2-Dicarboxyethyl)-AMP <=> AMP. N6-(1,2-Dicarboxyethyl)-AMP <=> Fumarate + AMP (R01083, EC 4.3.2.2). Catalysed by adenylosuccinate lyase: E2E30_08020.
(3) AMP <=> ADP. ATP + AMP <=> 2 ADP (R00127, EC 2.7.4.3). Catalysed by adenylate kinase: E2E30_10565.
(4) ADP <=> ATP. ATP + NDP <=> ADP + Nucleoside triphosphate (R00331, EC 2.7.4.6). Catalysed by nucleoside-diphosphate kinase: E2E30_06025.

C1-unit interconversion, prokaryotes (module M00140, complete in this genome)
(1) Tetrahydrofolate <=> 5,10-Methylenetetrahydrofolate. 5,10-Methylenetetrahydrofolate + Glycine + H2O <=> Tetrahydrofolate + L-Serine (R00945, EC 2.1.2.1). Catalysed by glycine hydroxymethyltransferase: E2E30_15985.
(2) 5,10-Methylenetetrahydrofolate <=> 5,10-Methenyltetrahydrofolate. 5,10-Methylenetetrahydrofolate + NADP+ <=> 5,10-Methenyltetrahydrofolate + NADPH (R01220, EC 1.5.1.5). Catalysed by methylenetetrahydrofolate dehydrogenase (NADP+) / methenyltetrahydrofolate cyclohydrolase: folD (E2E30_16135).
(3) 5,10-Methenyltetrahydrofolate <=> 10-Formyltetrahydrofolate. 5,10-Methenyltetrahydrofolate + H2O <=> 10-Formyltetrahydrofolate + H+ (R01655, EC 3.5.4.9). Catalysed by methylenetetrahydrofolate dehydrogenase (NADP+) / methenyltetrahydrofolate cyclohydrolase: folD.
(4) 10-Formyltetrahydrofolate <=> Tetrahydrofolate. Tetrahydrofolate + Formate + ATP <=> ADP + Orthophosphate + 10-Formyltetrahydrofolate (R00943, EC 6.3.4.3). Catalysed by formate--tetrahydrofolate ligase: E2E30_05895.

Glycine cleavage system (module M00621, complete in this genome)
(1) Glycine + Lipoylprotein <=> [Protein]-S8-aminomethyldihydrolipoyllysine + CO2 (R03425, EC 1.4.4.2). Catalysed by glycine cleavage system P protein (glycine dehydrogenase) subunit 1: E2E30_10735; glycine cleavage system P protein (glycine dehydrogenase) subunit 2: E2E30_10730.
(2) [Protein]-S8-aminomethyldihydrolipoyllysine + Tetrahydrofolate <=> Dihydrolipoylprotein + 5,10-Methylenetetrahydrofolate + Ammonia (R04125, EC 2.1.2.10). Catalysed by glycine cleavage system T protein (aminomethyltransferase): gcvT (E2E30_10745).
(3) Dihydrolipoylprotein <=> Lipoylprotein. Dihydrolipoylprotein + NAD+ <=> Lipoylprotein + NADH + H+ (R03815, EC 1.8.1.4). Catalysed by dihydrolipoyl dehydrogenase: lpdA.
(4) From the substrate of step 2: Glycine + Tetrahydrofolate <=> Ammonia + 5,10-Methylenetetrahydrofolate. Glycine + Tetrahydrofolate + NAD+ <=> 5,10-Methylenetetrahydrofolate + Ammonia + CO2 + NADH + H+ (R01221, EC 1.4.1.27). Catalysed by glycine cleavage system P protein (glycine dehydrogenase) subunit 1: E2E30_10735; glycine cleavage system P protein (glycine dehydrogenase) subunit 2: E2E30_10730; dihydrolipoyl dehydrogenase: lpdA; glycine cleavage system T protein (aminomethyltransferase): gcvT; glycine cleavage system H protein: gcvH (E2E30_10740).

Catechol ortho-cleavage, catechol => 3-oxoadipate (module M00568, complete in this genome)
(1) Catechol <=> cis,cis-Muconate. Catechol + Oxygen <=> cis,cis-Muconate (R00817, EC 1.13.11.1). Catalysed by catechol 1,2-dioxygenase: E2E30_19915.
(2) cis,cis-Muconate <=> (S)-5-Oxo-2,5-dihydrofuran-2-acetate (R06989, EC 5.5.1.1). Catalysed by muconate cycloisomerase: E2E30_19925.
(3) (S)-5-Oxo-2,5-dihydrofuran-2-acetate <=> 2-Oxo-2,3-dihydrofuran-5-acetate (R06990, EC 5.3.3.4). Catalysed by muconolactone D-isomerase: catC (E2E30_19920).
(4) 2-Oxo-2,3-dihydrofuran-5-acetate <=> 3-Oxoadipate. 2-Oxo-2,3-dihydrofuran-5-acetate + H2O <=> 3-Oxoadipate (R02991, EC 3.1.1.24). Catalysed by 3-oxoadipate enol-lactonase / 4-carboxymuconolactone decarboxylase: pcaD (E2E30_19900).

Leucine biosynthesis, 2-oxoisovalerate => 2-oxoisocaproate (module M00432, complete in this genome)
(1) 3-Methyl-2-oxobutanoic acid + Acetyl-CoA <=> alpha-Isopropylmalate. alpha-Isopropylmalate + CoA <=> Acetyl-CoA + 3-Methyl-2-oxobutanoic acid + H2O (R01213, EC 2.3.3.13). Catalysed by 2-isopropylmalate synthase: leuA (E2E30_07760).
(2) alpha-Isopropylmalate => (2R,3S)-3-Isopropylmalate. alpha-Isopropylmalate <=> 2-Isopropylmaleate + H2O (R03968, EC 4.2.1.33). Catalysed by 3-isopropylmalate/(R)-2-methylmalate dehydratase large subunit: E2E30_04645, leuC (E2E30_07540); 3-isopropylmalate/(R)-2-methylmalate dehydratase small subunit: leuD (E2E30_04650), leuD (E2E30_07545). Then: (2R,3S)-3-Isopropylmalate <=> 2-Isopropylmaleate + H2O (R04001, EC 4.2.1.33). Catalysed by 3-isopropylmalate/(R)-2-methylmalate dehydratase large subunit: E2E30_04645, leuC; 3-isopropylmalate/(R)-2-methylmalate dehydratase small subunit: leuD.
(3) (2R,3S)-3-Isopropylmalate <=> 4-Methyl-2-oxopentanoate. (2R,3S)-3-Isopropylmalate + NAD+ <=> (2S)-2-Isopropyl-3-oxosuccinate + NADH + H+ (R04426, EC 1.1.1.85). Catalysed by 3-isopropylmalate dehydrogenase: leuB (E2E30_11075). Then: 4-Methyl-2-oxopentanoate + CO2 <=> (2S)-2-Isopropyl-3-oxosuccinate (R01652). Non-enzymatic.

Fatty acid biosynthesis, initiation (module M00082, complete in this genome)
(1) Acetyl-CoA <=> Malonyl-CoA. ATP + Acetyl-CoA + HCO3- <=> ADP + Orthophosphate + Malonyl-CoA (R00742, EC 6.4.1.2). Catalysed by acetyl-CoA carboxylase, biotin carboxylase subunit: accC (E2E30_07600); acetyl-CoA carboxylase carboxyl transferase subunit alpha: E2E30_09110; acetyl-CoA carboxylase carboxyl transferase subunit beta: E2E30_08385; acetyl-CoA carboxylase biotin carboxyl carrier protein: accB (E2E30_07595).
(2) Malonyl-CoA <=> Malonyl-[acyl-carrier protein]. Malonyl-CoA + Acyl-carrier protein <=> CoA + Malonyl-[acyl-carrier protein] (R01626, EC 2.3.1.39). Catalysed by [acyl-carrier-protein] S-malonyltransferase: fabD (E2E30_05690).
(3) From the substrate of step 1: Acetyl-CoA <=> Acetyl-[acyl-carrier protein]. Reaction R01624. No gene is listed for this step.
(4) Acetyl-[acyl-carrier protein] + Malonyl-[acyl-carrier protein] <=> Acetoacetyl-[acp]. Reaction R04355 (fabF), as in step 1 of module M00083.
Alternative to steps 3-4: Acetyl-CoA + Malonyl-[acyl-carrier protein] <=> Acetoacetyl-[acp]. Acetyl-CoA + Malonyl-[acyl-carrier protein] <=> Acetoacetyl-[acp] + CoA + CO2 (R10707, EC 2.3.1.180). Catalysed by 3-oxoacyl-[acyl-carrier-protein] synthase III: E2E30_14910.

Lipoic acid biosynthesis, plants and bacteria, octanoyl-ACP => dihydrolipoyl-E2/H (module M00881, complete in this genome)
(1) Octanoyl-[acp] <=> [Lipoyl-carrier protein E2]-N6-octanoyl-L-lysine. Octanoyl-[acp] + Lipoyl-carrier protein E2 <=> [Lipoyl-carrier protein E2]-N6-octanoyl-L-lysine + Acyl-carrier protein (R12427, EC 2.3.1.181). Catalysed by lipoyl(octanoyl) transferase: lipB (E2E30_10960).
(2) [Lipoyl-carrier protein E2]-N6-octanoyl-L-lysine <=> Enzyme N6-(dihydrolipoyl)lysine. [Lipoyl-carrier protein E2]-N6-octanoyl-L-lysine + [Fe-S] cluster scaffold protein carrying a [4Fe-4S]2+ cluster + 2 S-Adenosyl-L-methionine + 2 Reduced [2Fe-2S] ferredoxin + 8 H+ <=> Enzyme N6-(dihydrolipoyl)lysine + [Fe-S] cluster scaffold protein + 2 Hydrogen sulfide + 4 Fe2+ + 2 L-Methionine + 2 5'-Deoxyadenosine + 2 Oxidized [2Fe-2S] ferredoxin (R12423, EC 2.8.1.8). Catalysed by lipoyl synthase: lipA (E2E30_06100).
(3) From the substrate of step 1: Octanoyl-[acp] <=> [Glycine cleavage system H]-N6-octanoyl-L-lysine. Octanoyl-[acp] + Glycine cleavage system H <=> [Glycine cleavage system H]-N6-octanoyl-L-lysine + Acyl-carrier protein (R12428, EC 2.3.1.181). Catalysed by lipoyl(octanoyl) transferase: lipB.
(4) [Glycine cleavage system H]-N6-octanoyl-L-lysine <=> Dihydrolipoylprotein. [Glycine cleavage system H]-N6-octanoyl-L-lysine + [Fe-S] cluster scaffold protein carrying a [4Fe-4S]2+ cluster + 2 S-Adenosyl-L-methionine + 2 Reduced [2Fe-2S] ferredoxin + 8 H+ <=> Dihydrolipoylprotein + [Fe-S] cluster scaffold protein + 2 Hydrogen sulfide + 4 Fe2+ + 2 L-Methionine + 2 5'-Deoxyadenosine + 2 Oxidized [2Fe-2S] ferredoxin (R12424, EC 2.8.1.8). Catalysed by lipoyl synthase: lipA.

Guanine ribonucleotide degradation, GMP => Urate (module M00959, complete in this genome)
(1) GMP <=> Guanosine. GMP + H2O <=> Guanosine + Orthophosphate (R01227, EC 3.1.3.5). Catalysed by 5'/3'-nucleotidase: surE.
(2) Guanosine <=> Guanine. Guanosine + Orthophosphate <=> Guanine + alpha-D-Ribose 1-phosphate (R02147, EC 2.4.2.1). Catalysed by purine-nucleoside/S-methyl-5'-thioadenosine phosphorylase / adenosine deaminase: pgeF.
(3) Guanine <=> Xanthine. Guanine + H2O <=> Xanthine + Ammonia (R01676, EC 3.5.4.3). Catalysed by guanine deaminase: guaD (E2E30_13590).
(4) Xanthine <=> Urate. Reaction R02103 (E2E30_01790, E2E30_08250, E2E30_08265, E2E30_01795, E2E30_08245, E2E30_08270, E2E30_01800, paoA, E2E30_08275), as in step 7 of module M00958.

Zeaxanthin biosynthesis, lycopene => beta-carotene => zeaxanthin (module M01045, complete in this genome)
(1) Lycopene <=> gamma-Carotene (R05341, EC 5.5.1.19). Catalysed by lycopene beta-cyclase: crtY (E2E30_15535).
(2) gamma-Carotene <=> beta-Carotene (R03824, EC 5.5.1.19). Catalysed by lycopene beta-cyclase: crtY.
(3) beta-Carotene => beta-Cryptoxanthin. beta-Carotene + 2 Reduced ferredoxin + H+ + Oxygen <=> beta-Cryptoxanthin + 2 Oxidized ferredoxin + H2O (R07558, EC 1.14.15.24). Catalysed by beta-carotene 3-hydroxylase: E2E30_15145.
(4) beta-Cryptoxanthin => Zeaxanthin. beta-Cryptoxanthin + 2 Reduced ferredoxin + H+ + Oxygen <=> Zeaxanthin + 2 Oxidized ferredoxin + H2O (R07559, EC 1.14.15.24). Catalysed by beta-carotene 3-hydroxylase: E2E30_15145.

Serine biosynthesis, glycerate-3P => serine (module M00020, complete in this genome)
(1) 3-Phospho-D-glycerate <=> 3-Phosphonooxypyruvate. 3-Phospho-D-glycerate + NAD+ <=> 3-Phosphonooxypyruvate + NADH + H+ (R01513, EC 1.1.1.95). Catalysed by D-3-phosphoglycerate dehydrogenase / 2-oxoglutarate reductase: E2E30_00635.
(2) 3-Phosphonooxypyruvate <=> O-Phospho-L-serine. O-Phospho-L-serine + 2-Oxoglutarate <=> 3-Phosphonooxypyruvate + L-Glutamate (R04173, EC 2.6.1.52). Catalysed by phosphoserine aminotransferase: E2E30_00640.
(3) O-Phospho-L-serine <=> L-Serine. O-Phospho-L-serine + H2O <=> L-Serine + Orthophosphate (R00582, EC 3.1.3.3). Catalysed by phosphoserine phosphatase: serB (E2E30_07720).

Proline biosynthesis, glutamate => proline (module M00015, complete in this genome)
(1) L-Glutamate <=> L-Glutamyl 5-phosphate. ATP + L-Glutamate <=> ADP + L-Glutamyl 5-phosphate (R00239, EC 2.7.2.11). Catalysed by glutamate 5-kinase: E2E30_11540.
(2) L-Glutamyl 5-phosphate <=> L-Glutamate 5-semialdehyde. L-Glutamate 5-semialdehyde + Orthophosphate + NADP+ <=> L-Glutamyl 5-phosphate + NADPH + H+ (R03313, EC 1.2.1.41). Catalysed by glutamate-5-semialdehyde dehydrogenase: E2E30_13935.
(3) L-Glutamate 5-semialdehyde <=> (S)-1-Pyrroline-5-carboxylate. L-Glutamate 5-semialdehyde <=> (S)-1-Pyrroline-5-carboxylate + H2O (R03314). Non-enzymatic.
(4) (S)-1-Pyrroline-5-carboxylate <=> L-Proline. L-Proline + NADP+ <=> (S)-1-Pyrroline-5-carboxylate + NADPH + H+ (R01251, EC 1.5.1.2). Catalysed by pyrroline-5-carboxylate reductase: proC (E2E30_03015).

Propanoyl-CoA metabolism, propanoyl-CoA => succinyl-CoA (module M00741, complete in this genome)
(1) Propanoyl-CoA <=> (S)-Methylmalonyl-CoA. ATP + Propanoyl-CoA + HCO3- <=> ADP + Orthophosphate + (S)-Methylmalonyl-CoA (R01859, EC 6.4.1.3). Catalysed by propionyl-CoA carboxylase alpha subunit: E2E30_01075; propionyl-CoA carboxylase beta subunit: E2E30_01055.
(2) (S)-Methylmalonyl-CoA <=> (R)-Methylmalonyl-CoA. (R)-Methylmalonyl-CoA <=> (S)-Methylmalonyl-CoA (R02765, EC 5.1.99.1). Catalysed by methylmalonyl-CoA/ethylmalonyl-CoA epimerase: mce (E2E30_18395).
(3) (R)-Methylmalonyl-CoA <=> Succinyl-CoA (R00833, EC 5.4.99.2). Catalysed by methylmalonyl-CoA mutase: scpA (E2E30_01060).

Phosphatidylethanolamine (PE) biosynthesis, PA => PS => PE (module M00093, complete in this genome)
(1) Phosphatidate <=> CDP-diacylglycerol. CTP + Phosphatidate <=> Diphosphate + CDP-diacylglycerol (R01799, EC 2.7.7.41). Catalysed by phosphatidate cytidylyltransferase: E2E30_06970.
(2) CDP-diacylglycerol <=> Phosphatidylserine. CDP-diacylglycerol + L-Serine <=> CMP + Phosphatidylserine (R01800, EC 2.7.8.8). Catalysed by CDP-diacylglycerol---serine O-phosphatidyltransferase: E2E30_07000.
(3) Phosphatidylserine <=> Phosphatidylethanolamine. Phosphatidylserine <=> Phosphatidylethanolamine + CO2 (R02055, EC 4.1.1.65). Catalysed by phosphatidylserine decarboxylase: E2E30_07005, psd (E2E30_12260).

Arginine biosynthesis, ornithine => arginine (module M00844, complete in this genome)
(1) Carbamoyl phosphate + L-Ornithine <=> L-Citrulline. Carbamoyl phosphate + L-Ornithine <=> Orthophosphate + L-Citrulline (R01398, EC 2.1.3.3). Catalysed by ornithine carbamoyltransferase: argF (E2E30_10995).
(2) L-Citrulline + L-Aspartate <=> N-(L-Arginino)succinate. ATP + L-Citrulline + L-Aspartate <=> AMP + Diphosphate + N-(L-Arginino)succinate (R01954, EC 6.3.4.5). Catalysed by argininosuccinate synthase: E2E30_17350.
(3) N-(L-Arginino)succinate <=> L-Arginine + Fumarate. N-(L-Arginino)succinate <=> Fumarate + L-Arginine (R01086, EC 4.3.2.1). Catalysed by argininosuccinate lyase: argH (E2E30_14750).

GDP-6-deoxy-Tal biosynthesis, GDP-Man => GDP-6-deoxy-Tal (module M01019, complete in this genome)
(1) GDP-mannose <=> GDP-4-dehydro-6-deoxy-D-mannose. Reaction R00888 (gmd), as in step 4 of module M01006.
(2) GDP-4-dehydro-6-deoxy-D-mannose <=> GDP-6-deoxy-D-talose. GDP-6-deoxy-D-talose + NAD+ <=> GDP-4-dehydro-6-deoxy-D-mannose + NADH + H+ (R03396, EC 1.1.1.135). Catalysed by GDP-6-deoxy-D-talose 4-dehydrogenase: E2E30_14575. Alternatively: GDP-6-deoxy-D-talose + NADP+ <=> GDP-4-dehydro-6-deoxy-D-mannose + NADPH + H+ (R03398, EC 1.1.1.135). Catalysed by GDP-6-deoxy-D-talose 4-dehydrogenase: E2E30_14575.

Cysteine biosynthesis, serine => cysteine (module M00021, complete in this genome)
(1) L-Serine <=> O-Acetyl-L-serine. L-Serine + Acetyl-CoA <=> O-Acetyl-L-serine + CoA (R00586, EC 2.3.1.30). Catalysed by serine O-acetyltransferase: E2E30_08160.
(2) O-Acetyl-L-serine + Hydrogen sulfide <=> L-Cysteine. O-Acetyl-L-serine + Hydrogen sulfide <=> L-Cysteine + Acetate (R00897, EC 2.5.1.47). Catalysed by cysteine synthase: cysK (E2E30_08740), E2E30_11790.

Glutathione biosynthesis, glutamate => glutathione (module M00118, complete in this genome)
(1) L-Glutamate <=> gamma-L-Glutamyl-L-cysteine. ATP + L-Glutamate + L-Cysteine <=> ADP + Orthophosphate + gamma-L-Glutamyl-L-cysteine (R00894, EC 6.3.2.2). Catalysed by glutamate---cysteine ligase: E2E30_02480.
(2) gamma-L-Glutamyl-L-cysteine <=> Glutathione. ATP + gamma-L-Glutamyl-L-cysteine + Glycine <=> ADP + Orthophosphate + Glutathione (R00497, EC 6.3.2.3). Catalysed by glutathione synthase: gshB (E2E30_00910).

Benzene degradation, benzene => catechol (module M00548, complete in this genome)
(1) Benzene <=> Phenol. Benzene + Oxygen + NADH + H+ <=> Phenol + NAD+ + H2O (R10042, EC 1.14.13.244). Catalysed by phenol/toluene 2-monooxygenase (NADH) P3/A3: E2E30_19870; phenol/toluene 2-monooxygenase (NADH) P1/A1: E2E30_19880; phenol/toluene 2-monooxygenase (NADH) P2/A2: E2E30_19875; phenol/toluene 2-monooxygenase (NADH) P4/A4: E2E30_19865; phenol/toluene 2-monooxygenase (NADH) P5/A5: E2E30_19860; phenol/toluene 2-monooxygenase (NADH) P0/A0: E2E30_19885.
(2) Phenol <=> Catechol. Phenol + Oxygen + NADH + H+ <=> Catechol + NAD+ + H2O (R10043, EC 1.14.13.244). Catalysed by phenol/toluene 2-monooxygenase (NADH) P3/A3: E2E30_19870; phenol/toluene 2-monooxygenase (NADH) P1/A1: E2E30_19880; phenol/toluene 2-monooxygenase (NADH) P2/A2: E2E30_19875; phenol/toluene 2-monooxygenase (NADH) P4/A4: E2E30_19865; phenol/toluene 2-monooxygenase (NADH) P5/A5: E2E30_19860; phenol/toluene 2-monooxygenase (NADH) P0/A0: E2E30_19885.

CAM (Crassulacean acid metabolism), light (module M00169, complete in this genome)
(1) (S)-Malate <=> Pyruvate + CO2. (S)-Malate + NADP+ <=> Pyruvate + CO2 + NADPH + H+ (R00216, EC 1.1.1.40). Catalysed by malate dehydrogenase (oxaloacetate-decarboxylating)(NADP+): E2E30_12595.
(2) Pyruvate <=> Phosphoenolpyruvate. ATP + Pyruvate + Orthophosphate <=> AMP + Phosphoenolpyruvate + Diphosphate (R00206, EC 2.7.9.1). Catalysed by pyruvate, orthophosphate dikinase: E2E30_10825.

Proline degradation, proline => glutamate (module M00970, complete in this genome)
(1) L-Proline <=> (S)-1-Pyrroline-5-carboxylate. L-Proline + Quinone <=> (S)-1-Pyrroline-5-carboxylate + Hydroquinone (R01253, EC 1.5.5.2). Catalysed by RHH-type transcriptional regulator, proline utilization regulon repressor / proline dehydrogenase / delta 1-pyrroline-5-carboxylate dehydrogenase: putA (E2E30_02675).
(2) (S)-1-Pyrroline-5-carboxylate <=> L-Glutamate 5-semialdehyde. L-Glutamate 5-semialdehyde <=> (S)-1-Pyrroline-5-carboxylate + H2O (R03314). Non-enzymatic.
(3) L-Glutamate 5-semialdehyde <=> L-Glutamate. L-Glutamate 5-semialdehyde + NADP+ + H2O <=> L-Glutamate + NADPH + H+ (R13148, EC 1.2.1.88). Catalysed by RHH-type transcriptional regulator, proline utilization regulon repressor / proline dehydrogenase / delta 1-pyrroline-5-carboxylate dehydrogenase: putA.

UDP-GlcA/GalA biosynthesis, UDP-Glc => UDP-GlcA => UDP-GalA (module M00999, complete in this genome)
(1) UDP-glucose <=> UDP-glucuronate. UDP-glucose + H2O + 2 NAD+ <=> UDP-glucuronate + 2 NADH + 2 H+ (R00286, EC 1.1.1.22). Catalysed by UDPglucose 6-dehydrogenase: E2E30_17715.
(2) UDP-glucuronate <=> UDP-D-galacturonate (R01385, EC 5.1.3.6). Catalysed by UDP-glucuronate 4-epimerase: E2E30_03170.

UDP-ManNAcA biosynthesis, UDP-GlcNAc => UDP-ManNAcA (module M01014, complete in this genome)
(1) UDP-N-acetyl-alpha-D-glucosamine <=> UDP-N-acetyl-D-mannosamine (R00420, EC 5.1.3.14). Catalysed by UDP-N-acetylglucosamine 2-epimerase (non-hydrolysing): E2E30_18565.
(2) UDP-N-acetyl-D-mannosamine <=> UDP-N-acetyl-D-mannosaminouronate. UDP-N-acetyl-D-mannosamine + 2 NAD+ + H2O <=> UDP-N-acetyl-D-mannosaminouronate + 2 NADH + 2 H+ (R03317, EC 1.1.1.336). Catalysed by UDP-N-acetyl-D-mannosaminuronic acid dehydrogenase: wecC (E2E30_18560).

Reductive pentose phosphate cycle (Calvin cycle) (module M00165, partly present)
(1) CO2 + D-Ribulose 1,5-bisphosphate <=> 3-Phospho-D-glycerate. Reaction R00024. No gene is listed for this step.
(2) 3-Phospho-D-glycerate <=> 3-Phospho-D-glyceroyl phosphate. Reaction R01512 (E2E30_09940), as in step 4 of module M00003.
(3) 3-Phospho-D-glyceroyl phosphate <=> D-Glyceraldehyde 3-phosphate. Reaction R01061 (gap), as in step 5 of module M00003.
(4) D-Glyceraldehyde 3-phosphate <=> Glycerone phosphate. Reaction R01015 (E2E30_03310), as in step 6 of module M00003.
(5) D-Glyceraldehyde 3-phosphate + Glycerone phosphate <=> D-Fructose 1,6-bisphosphate. Reaction R01068 (E2E30_09925), as in step 7 of module M00003.
(6) D-Fructose 1,6-bisphosphate <=> D-Fructose 6-phosphate. Reaction R00762 (glpX), as in step 8 of module M00003.
(7) D-Fructose 6-phosphate + D-Glyceraldehyde 3-phosphate <=> D-Erythrose 4-phosphate + D-Xylulose 5-phosphate. Reaction R01067 (tkt), as in step 8 of module M00004.
(8) D-Erythrose 4-phosphate + Glycerone phosphate <=> Sedoheptulose 1,7-bisphosphate. Sedoheptulose 1,7-bisphosphate <=> Glycerone phosphate + D-Erythrose 4-phosphate (R01829, EC 4.1.2.13). Catalysed by fructose-bisphosphate aldolase, class I: E2E30_09925.
(9) From the product of step 7: D-Erythrose 4-phosphate + D-Fructose 6-phosphate <=> Sedoheptulose 7-phosphate + D-Glyceraldehyde 3-phosphate. Reaction R08575 (tal), as in step 7 of module M00004.
(10) From the product of step 8: Sedoheptulose 1,7-bisphosphate <=> Sedoheptulose 7-phosphate. Sedoheptulose 1,7-bisphosphate + H2O <=> Sedoheptulose 7-phosphate + Orthophosphate (R01845, EC 3.1.3.11, 3.1.3.37). Catalysed by fructose-1,6-bisphosphatase II / sedoheptulose-1,7-bisphosphatase: glpX.
(11) Sedoheptulose 7-phosphate + D-Glyceraldehyde 3-phosphate <=> D-Ribose 5-phosphate + D-Xylulose 5-phosphate. Reaction R01641 (tkt), as in step 6 of module M00004.
(12) D-Ribose 5-phosphate <=> D-Ribulose 5-phosphate. Reaction R01056 (rpiA, rpiB), as in step 5 of module M00004.
(13) From the product of step 11: D-Xylulose 5-phosphate <=> D-Ribulose 5-phosphate. Reaction R01529 (E2E30_15695), as in step 4 of module M00004.
(14) D-Ribulose 5-phosphate <=> D-Ribulose 1,5-bisphosphate. Reaction R01523. No gene is listed for this step.

Cobalamin biosynthesis, anaerobic, uroporphyrinogen III => sirohydrochlorin => cobyrinate a,c-diamide (module M00924, partly present)
(1) Uroporphyrinogen III <=> Precorrin 2. Reaction R03194 (E2E30_14735, cobA), as in step 1 of module M00925.
(2) Precorrin 2 <=> Sirohydrochlorin. Precorrin 2 + NAD+ <=> Sirohydrochlorin + NADH + H+ (R03947, EC 1.3.1.76). Catalysed by uroporphyrin-III C-methyltransferase / precorrin-2 dehydrogenase / sirohydrochlorin ferrochelatase: E2E30_14735.
(3) Sirohydrochlorin <=> Cobalt-sirohydrochlorin. Reaction R05807. No gene is listed for this step.
(4) Cobalt-sirohydrochlorin <=> Cobalt-factor III. Cobalt-sirohydrochlorin + S-Adenosyl-L-methionine <=> Cobalt-factor III + S-Adenosyl-L-homocysteine (R05808, EC 2.1.1.151). Catalysed by precorrin-2/cobalt-factor-2 C20-methyltransferase: cobI.
(5) Cobalt-factor III <=> Cobalt-precorrin 4. S-Adenosyl-L-methionine + Cobalt-factor III + Reduced acceptor <=> S-Adenosyl-L-homocysteine + Cobalt-precorrin 4 + Acceptor (R11580, EC 2.1.1.272). Catalysed by precorrin-3B C17-methyltransferase / cobalt-factor III methyltransferase: cobJ.
(6) Cobalt-precorrin 4 <=> Cobalt-precorrin 5A. Cobalt-precorrin 4 + S-Adenosyl-L-methionine <=> Cobalt-precorrin 5A + S-Adenosyl-L-homocysteine (R05810, EC 2.1.1.271). Catalysed by precorrin-4/cobalt-precorrin-4 C11-methyltransferase: cobM.
(7) Cobalt-precorrin 5A <=> Cobalt-precorrin 5B. Cobalt-precorrin 5A + H2O <=> Cobalt-precorrin 5B + Acetaldehyde (R07772, EC 3.7.1.12). Catalysed by cobalt-precorrin 5A hydrolase: E2E30_05090.
(8) Cobalt-precorrin 5B <=> Cobalt-precorrin 6. Reaction R07773. No gene is listed for this step.
(9) Cobalt-precorrin 6 <=> Cobalt-dihydro-precorrin 6. Cobalt-precorrin 6 + NADH + H+ <=> Cobalt-dihydro-precorrin 6 + NAD+ (R05812, EC 1.3.1.106). Catalysed by precorrin-6A/cobalt-precorrin-6A reductase: E2E30_05100.
(10) Cobalt-dihydro-precorrin 6 <=> Cobalt-precorrin 7. Cobalt-dihydro-precorrin 6 + S-Adenosyl-L-methionine <=> Cobalt-precorrin 7 + S-Adenosyl-L-homocysteine + CO2 (R07774, EC 2.1.1.196). Catalysed by precorrin-6B C5,15-methyltransferase / cobalt-precorrin-6B C5,C15-methyltransferase: cbiE.
(11) Cobalt-precorrin 7 <=> Cobalt-precorrin 8. Cobalt-precorrin 7 + S-Adenosyl-L-methionine <=> Cobalt-precorrin 8 + S-Adenosyl-L-homocysteine (R07775, EC 2.1.1.289). Catalysed by precorrin-6B C5,15-methyltransferase / cobalt-precorrin-6B C5,C15-methyltransferase: cbiE.
(12) Cobalt-precorrin 8 <=> Cobyrinate (R05814, EC 5.4.99.60). Catalysed by precorrin-8X/cobalt-precorrin-8 methylmutase: E2E30_05115.
(13) Cobyrinate <=> Cob(II)yrinate a,c diamide. Cobyrinate + 2 L-Glutamine + 2 ATP + 2 H2O <=> Cob(II)yrinate a,c diamide + 2 L-Glutamate + 2 ADP + 2 Orthophosphate (R05815, EC 6.3.5.11). Catalysed by cobyrinic acid a,c-diamide synthase: E2E30_05080.

Glycolysis (Embden-Meyerhof pathway), glucose => pyruvate (module M00001, partly present)
(1) alpha-D-Glucose <=> alpha-D-Glucose 6-phosphate. ATP + alpha-D-Glucose <=> ADP + alpha-D-Glucose 6-phosphate (R01786, EC 2.7.1.2). Catalysed by glucokinase: glk (E2E30_05725).
(2) alpha-D-Glucose 6-phosphate <=> D-Fructose 6-phosphate. Reaction R13199 (E2E30_12655), as in step 9 of module M00004.
(3) D-Fructose 6-phosphate <=> D-Fructose 1,6-bisphosphate. Reaction R00756 or R05805. No gene is listed for this step.
(4) D-Fructose 1,6-bisphosphate <=> Glycerone phosphate + D-Glyceraldehyde 3-phosphate. Reaction R01068 (E2E30_09925), as in step 7 of module M00003.
(5) Glycerone phosphate <=> D-Glyceraldehyde 3-phosphate. Reaction R01015 (E2E30_03310), as in step 6 of module M00003.
(6) D-Glyceraldehyde 3-phosphate <=> 3-Phospho-D-glyceroyl phosphate. Reaction R01061 (gap), as in step 5 of module M00003.
(7) 3-Phospho-D-glyceroyl phosphate <=> 3-Phospho-D-glycerate. Reaction R01512 (E2E30_09940), as in step 4 of module M00003.
(8) 3-Phospho-D-glycerate <=> 2-Phospho-D-glycerate. Reaction R01518 (gpmA), as in step 3 of module M00003.
(9) 2-Phospho-D-glycerate <=> Phosphoenolpyruvate. Reaction R00658 (E2E30_03460), as in step 2 of module M00003.
(10) Phosphoenolpyruvate <=> Pyruvate. ATP + Pyruvate <=> ADP + Phosphoenolpyruvate (R00200, EC 2.7.1.40). Catalysed by pyruvate kinase: pyk (E2E30_14010).

Methionine biosynthesis, aspartate => homoserine => methionine (module M00017, partly present)
(1) L-Aspartate <=> 4-Phospho-L-aspartate. Reaction R00480 (E2E30_16945), as in step 1 of module M00016.
(2) 4-Phospho-L-aspartate <=> L-Aspartate 4-semialdehyde. Reaction R02291 (E2E30_04045), as in step 2 of module M00016.
(3) L-Aspartate 4-semialdehyde <=> L-Homoserine. Reaction R01773 (E2E30_02945), as in step 3 of module M00018. Alternatively: Reaction R01775 (E2E30_02945), as in step 3 of module M00018.
(4) L-Homoserine <=> O-Succinyl-L-homoserine. Succinyl-CoA + L-Homoserine <=> CoA + O-Succinyl-L-homoserine (R01777, EC 2.3.1.46). Catalysed by homoserine O-acetyltransferase/O-succinyltransferase: E2E30_12745, E2E30_12750, E2E30_15305.
(5) O-Succinyl-L-homoserine <=> L-Cystathionine. Reaction R03260. No gene is listed for this step.
(6) From the product of step 3: L-Homoserine <=> O-Phospho-L-homoserine. Reaction R01771 (thrB), as in step 4 of module M00018.
(7) O-Phospho-L-homoserine <=> L-Cystathionine. Reaction R13363. No gene is listed for this step.
(8) L-Cystathionine <=> L-Homocysteine. L-Cystathionine + H2O <=> L-Homocysteine + Ammonia + Pyruvate (R01286, EC 4.4.1.13). Catalysed by cysteine-S-conjugate beta-lyase: metC (E2E30_01560).
(9) L-Homocysteine <=> L-Methionine. 5-Methyltetrahydrofolate + L-Homocysteine <=> Tetrahydrofolate + L-Methionine (R00946, EC 2.1.1.13). Catalysed by 5-methyltetrahydrofolate--homocysteine methyltransferase: metH (E2E30_10360), E2E30_10365. Alternatively: 5-Methyltetrahydropteroyltri-L-glutamate + L-Homocysteine <=> Tetrahydropteroyltri-L-glutamate + L-Methionine (R04405, EC 2.1.1.14). Catalysed by 5-methyltetrahydropteroyltriglutamate--homocysteine methyltransferase: E2E30_05530.

Riboflavin biosynthesis, plants and bacteria, GTP => riboflavin/FMN/FAD (module M00125, partly present)
(1) GTP <=> 2,5-Diamino-6-(5-phospho-D-ribosylamino)pyrimidin-4(3H)-one. GTP + 4 H2O <=> Formate + 2,5-Diamino-6-(5-phospho-D-ribosylamino)pyrimidin-4(3H)-one + 2 Orthophosphate (R00425, EC 3.5.4.25). Catalysed by GTP cyclohydrolase II: ribA (E2E30_15040); 3,4-dihydroxy 2-butanone 4-phosphate synthase / GTP cyclohydrolase II: ribB (E2E30_15105).
(2) 2,5-Diamino-6-(5-phospho-D-ribosylamino)pyrimidin-4(3H)-one <=> 5-Amino-6-(5'-phosphoribosylamino)uracil. 2,5-Diamino-6-(5-phospho-D-ribosylamino)pyrimidin-4(3H)-one + H2O <=> 5-Amino-6-(5'-phosphoribosylamino)uracil + Ammonia (R03459, EC 3.5.4.26). Catalysed by diaminohydroxyphosphoribosylaminopyrimidine deaminase / 5-amino-6-(5-phosphoribosylamino)uracil reductase: ribD (E2E30_15115).
(3) 5-Amino-6-(5'-phosphoribosylamino)uracil <=> 5-Amino-6-(5'-phospho-D-ribitylamino)uracil. 5-Amino-6-(5'-phospho-D-ribitylamino)uracil + NADP+ <=> 5-Amino-6-(5'-phosphoribosylamino)uracil + NADPH + H+ (R03458, EC 1.1.1.193). Catalysed by diaminohydroxyphosphoribosylaminopyrimidine deaminase / 5-amino-6-(5-phosphoribosylamino)uracil reductase: ribD.
(4) 5-Amino-6-(5'-phospho-D-ribitylamino)uracil <=> 5-Amino-6-(1-D-ribitylamino)uracil. Reaction R07280. No gene is listed for this step.
(5) New starting compound: D-Ribulose 5-phosphate <=> L-3,4-Dihydroxybutan-2-one 4-phosphate. D-Ribulose 5-phosphate <=> L-3,4-Dihydroxybutan-2-one 4-phosphate + Formate (R07281, EC 4.1.99.12). Catalysed by 3,4-dihydroxy 2-butanone 4-phosphate synthase / GTP cyclohydrolase II: ribB.
(6) 5-Amino-6-(1-D-ribitylamino)uracil + L-3,4-Dihydroxybutan-2-one 4-phosphate <=> 6,7-Dimethyl-8-(D-ribityl)lumazine. 5-Amino-6-(1-D-ribitylamino)uracil + L-3,4-Dihydroxybutan-2-one 4-phosphate <=> 6,7-Dimethyl-8-(D-ribityl)lumazine + 2 H2O + Orthophosphate (R04457, EC 2.5.1.78). Catalysed by 6,7-dimethyl-8-ribityllumazine synthase: E2E30_15100.
(7) 6,7-Dimethyl-8-(D-ribityl)lumazine <=> Riboflavin. 2 6,7-Dimethyl-8-(D-ribityl)lumazine <=> Riboflavin + 5-Amino-6-(1-D-ribitylamino)uracil (R00066, EC 2.5.1.9). Catalysed by riboflavin synthase: E2E30_15110.
(8) Riboflavin <=> FMN. ATP + Riboflavin <=> ADP + FMN (R00549, EC 2.7.1.26). Catalysed by riboflavin kinase / FMN adenylyltransferase: E2E30_00300.
(9) FMN <=> FAD. ATP + FMN <=> Diphosphate + FAD (R00161, EC 2.7.7.2). Catalysed by riboflavin kinase / FMN adenylyltransferase: E2E30_00300.

Leucine degradation, leucine => acetoacetate + acetyl-CoA (module M00036, partly present)
(1) L-Leucine <=> 4-Methyl-2-oxopentanoate. L-Leucine + 2-Oxoglutarate <=> 4-Methyl-2-oxopentanoate + L-Glutamate (R01090, EC 2.6.1.42). Catalysed by branched-chain amino acid aminotransferase: E2E30_03025.
(2) 4-Methyl-2-oxopentanoate + Enzyme N6-(lipoyl)lysine => [Dihydrolipoyllysine-residue (2-methylpropanoyl)transferase] S-(3-methylbutanoyl)dihydrolipoyllysine. 4-Methyl-2-oxopentanoate + Thiamin diphosphate <=> 3-Methyl-1-hydroxybutyl-ThPP + CO2 (R07601, EC 1.2.4.4). Catalysed by 2-oxoisovalerate dehydrogenase E1 component subunit alpha: E2E30_17955; 2-oxoisovalerate dehydrogenase E1 component subunit beta: E2E30_17960. Then: 3-Methyl-1-hydroxybutyl-ThPP + Enzyme N6-(lipoyl)lysine <=> [Dihydrolipoyllysine-residue (2-methylpropanoyl)transferase] S-(3-methylbutanoyl)dihydrolipoyllysine + Thiamin diphosphate (R07602, EC 1.2.4.4). Catalysed by 2-oxoisovalerate dehydrogenase E1 component subunit alpha: E2E30_17955; 2-oxoisovalerate dehydrogenase E1 component subunit beta: E2E30_17960.
